One subsystem of No description (dengxiao01/model_contorl), a genome-scale metabolic model of Moorella thermoacetica ATCC 39073: 5 reactions and 5 genes.
The model file names no subsystems; reactions are grouped by the subsystem or pathway that their identifiers have in BiGG, VMH, KEGG or MetaCyc, so a group may be only a fragment of its pathway.

1. mnxr101040, EC 1.1.1.27, 1.1.1.28
   NADH + H(+) + pyruvate ⇌ (S)-lactate + NAD(+)  (generic compartment 1)
   Genes: ldh;Moth_1826
   Rhea 23444, 23445; KEGG R00703; MetaNetX MNXR101040

2. mnxr146574, EC 5.3.1.1
   D-glyceraldehyde 3-phosphate ⇌ dihydroxyacetone phosphate  (generic compartment 1)
   Genes: tpiA;Moth_0264
   Rhea 18585, 18586; KEGG R01015; MetaNetX MNXR146574

3. mnxr147046, EC 3.1.3.11
   beta-D-fructose 1,6-bisphosphate + H2O ⇌ beta-D-fructose 6-phosphate + phosphate  (generic compartment 1)
   Genes: fbp;Moth_2266
   Rhea 11064, 11065; KEGG R00762, R04780; MetaNetX MNXR147046

4. mnxr191159, EC 2.7.2.10, 2.7.2.3
   (2R)-3-phospho-glyceroyl phosphate + ADP ⇌ ATP + (2R)-3-phosphoglycerate  (generic compartment 1)
   Genes: pgk;Moth_0263
   Rhea 14801, 14802; KEGG R01512; MetaNetX MNXR191159

5. mnxr97932, EC 4.2.1.11
   (2R)-2-phosphoglycerate ⇌ phosphoenolpyruvate + H2O  (generic compartment 1)
   Genes: eno;Moth_0266
   Rhea 10164, 10165; KEGG R00658; MetaNetX MNXR97932

Subsystem: Glycolysis / Gluconeogenesis